Glycerolipid metabolism in Saccharomyces cerevisiae S288C (part 1 of 2)
Subsystem of The Consensus Genome-Scale Metabolic Model of Yeast (hongzhonglu/digital_cell_course), a genome-scale metabolic model of Saccharomyces cerevisiae S288C. It holds 218 reactions and 19 genes.

1. alcohol dehydrogenase (glycerol, NADP) (r_0164), EC 1.1.1.-, 1.1.1.21
   D-glyceraldehyde + H+ + NADPH => glycerol + NADP(+)  (cytoplasm)
   Genes: YPR1 [YDR368W] or GRE3 [YHR104W]
   Evidence: PMID 12210903
   KEGG R01041; MetaNetX MNXR95711

2. glycerol kinase (r_0488), EC 2.7.1.30
   ATP + glycerol => ADP + glycerol 3-phosphate + H+  (cytoplasm)
   Genes: GUT1 [YHL032C]
   KEGG R00847; MetaNetX MNXR100348

3. glycerol-3-phosphatase (r_0489), EC 3.1.3.21
   glycerol 3-phosphate + H2O => glycerol + phosphate  (cytoplasm)
   Genes: GPP2 [YER062C] or GPP1 [YIL053W]
   KEGG R00841; MetaNetX MNXR99894

4. glycerol-3-phosphate acyltransferase (16:0), ER membrane (r_2308), EC 2.3.1.15, 2.3.1.42
   2 H+ + palmitoyl-CoA + glycerol 3-phosphate => CoA + 1-acyl-sn-glycerol 3-phosphate (16:0)  (endoplasmic reticulum membrane)
   Genes: SCT1 [YBL011W] or GPT2 [YKR067W]
   Evidence: PMID 22345606
   Note: model.S(1281,1000) curated (PR #222)

5. 1-acyl-sn-glycerol-3-phosphate acyltransferase (1-16:0, 2-16:1), ER membrane (r_2332), EC 2.3.1.23, 2.3.1.51
   palmitoleoyl-CoA(4-) + 1-acyl-sn-glycerol 3-phosphate (16:0) => CoA + phosphatidate (1-16:0, 2-16:1)  (endoplasmic reticulum membrane)
   Genes: ALE1 [YOR175C]
   Evidence: PMID 22345606

6. PA phosphatase (1-16:0, 2-16:1), ER membrane (r_2344), EC 3.1.3.4
   H2O + phosphatidate (1-16:0, 2-16:1) => 2 H+ + phosphate + diglyceride (1-16:0, 2-16:1)  (endoplasmic reticulum membrane)
   Genes: PAH1 [YMR165C]
   Evidence: PMID 22345606
   Note: model.S(1281,1036) curated (PR #222)

7. PE (1-16:0, 2-16:1) diacylglycerol (1-16:0, 2-16:1) acyltransferase, ER membrane (r_2884), EC 2.3.1.158
   diglyceride (1-16:0, 2-16:1) + phosphatidylethanolamine (1-16:0, 2-16:1) <=> triglyceride (1-16:0, 2-16:1, 3-16:1) + 1-acylglycerophosphoethanolamine (16:0)  (endoplasmic reticulum membrane)
   Genes: LRO1 [YNR008W]
   Evidence: PMID 22345606

8. PE (1-16:1, 2-16:1) diacylglycerol (1-16:0, 2-16:1) acyltransferase, ER membrane (r_2885), EC 2.3.1.158
   diglyceride (1-16:0, 2-16:1) + phosphatidylethanolamine (1-16:1, 2-16:1) <=> triglyceride (1-16:0, 2-16:1, 3-16:1) + 1-acylglycerophosphoethanolamine (16:1)  (endoplasmic reticulum membrane)
   Genes: LRO1 [YNR008W]
   Evidence: PMID 22345606

9. PE (1-18:0, 2-16:1) diacylglycerol (1-16:0, 2-16:1) acyltransferase, ER membrane (r_2886), EC 2.3.1.158
   diglyceride (1-16:0, 2-16:1) + phosphatidylethanolamine (1-18:0, 2-16:1) <=> triglyceride (1-16:0, 2-16:1, 3-16:1) + 1-acylglycerophosphoethanolamine (18:0)  (endoplasmic reticulum membrane)
   Genes: LRO1 [YNR008W]
   Evidence: PMID 22345606

10. PE (1-18:1, 2-16:1) diacylglycerol (1-16:0, 2-16:1) acyltransferase, ER membrane (r_2887), EC 2.3.1.158
   diglyceride (1-16:0, 2-16:1) + phosphatidylethanolamine (1-18:1, 2-16:1) <=> triglyceride (1-16:0, 2-16:1, 3-16:1) + 1-acylglycerophosphoethanolamine (18:1)  (endoplasmic reticulum membrane)
   Genes: LRO1 [YNR008W]
   Evidence: PMID 22345606

11. PC (1-16:0, 2-16:1) diacylglycerol (1-16:0, 2-16:1) acyltransferase, ER membrane (r_2948), EC 2.3.1.158
   diglyceride (1-16:0, 2-16:1) + phosphatidylcholine (1-16:0, 2-16:1) <=> triglyceride (1-16:0, 2-16:1, 3-16:1) + 1-acylglycerophosphocholine (16:0)  (endoplasmic reticulum membrane)
   Genes: LRO1 [YNR008W]
   Evidence: PMID 22345606

12. PC (1-16:1, 2-16:1) diacylglycerol (1-16:0, 2-16:1) acyltransferase, ER membrane (r_2949), EC 2.3.1.158
   diglyceride (1-16:0, 2-16:1) + phosphatidylcholine (1-16:1, 2-16:1) <=> triglyceride (1-16:0, 2-16:1, 3-16:1) + 1-acylglycerophosphocholine (16:1)  (endoplasmic reticulum membrane)
   Genes: LRO1 [YNR008W]
   Evidence: PMID 22345606

13. PC (1-18:0, 2-16:1) diacylglycerol (1-16:0, 2-16:1) acyltransferase, ER membrane (r_2950), EC 2.3.1.158
   diglyceride (1-16:0, 2-16:1) + phosphatidylcholine (1-18:0, 2-16:1) <=> triglyceride (1-16:0, 2-16:1, 3-16:1) + 1-acylglycerophosphocholine (18:0)  (endoplasmic reticulum membrane)
   Genes: LRO1 [YNR008W]
   Evidence: PMID 22345606

14. PC (1-18:1, 2-16:1) diacylglycerol (1-16:0, 2-16:1) acyltransferase, ER membrane (r_2951), EC 2.3.1.158
   diglyceride (1-16:0, 2-16:1) + phosphatidylcholine (1-18:1, 2-16:1) <=> triglyceride (1-16:0, 2-16:1, 3-16:1) + 1-acylglycerophosphocholine (18:1)  (endoplasmic reticulum membrane)
   Genes: LRO1 [YNR008W]
   Evidence: PMID 22345606

15. PC (1-18:1, 2-18:1) diacylglycerol (1-16:0, 2-16:1) acyltransferase, ER membrane (r_2955), EC 2.3.1.158
   diglyceride (1-16:0, 2-16:1) + phosphatidylcholine (1-18:1, 2-18:1) <=> triglyceride (1-16:0, 2-16:1, 3-18:1) + 1-acylglycerophosphocholine (18:1)  (endoplasmic reticulum membrane)
   Genes: LRO1 [YNR008W]
   Evidence: PMID 22345606

16. PE (1-16:0, 2-18:1) diacylglycerol (1-16:0, 2-16:1) acyltransferase, ER membrane (r_2888), EC 2.3.1.158
   diglyceride (1-16:0, 2-16:1) + phosphatidylethanolamine (1-16:0, 2-18:1) <=> triglyceride (1-16:0, 2-16:1, 3-18:1) + 1-acylglycerophosphoethanolamine (16:0)  (endoplasmic reticulum membrane)
   Genes: LRO1 [YNR008W]
   Evidence: PMID 22345606

17. PE (1-16:1, 2-18:1) diacylglycerol (1-16:0, 2-16:1) acyltransferase, ER membrane (r_2889), EC 2.3.1.158
   diglyceride (1-16:0, 2-16:1) + phosphatidylethanolamine (1-16:1, 2-18:1) <=> triglyceride (1-16:0, 2-16:1, 3-18:1) + 1-acylglycerophosphoethanolamine (16:1)  (endoplasmic reticulum membrane)
   Genes: LRO1 [YNR008W]
   Evidence: PMID 22345606

18. PE (1-18:0, 2-18:1) diacylglycerol (1-16:0, 2-16:1) acyltransferase, ER membrane (r_2890), EC 2.3.1.158
   diglyceride (1-16:0, 2-16:1) + phosphatidylethanolamine (1-18:0, 2-18:1) <=> triglyceride (1-16:0, 2-16:1, 3-18:1) + 1-acylglycerophosphoethanolamine (18:0)  (endoplasmic reticulum membrane)
   Genes: LRO1 [YNR008W]
   Evidence: PMID 22345606

19. PE (1-18:1, 2-18:1) diacylglycerol (1-16:0, 2-16:1) acyltransferase, ER membrane (r_2891), EC 2.3.1.158
   diglyceride (1-16:0, 2-16:1) + phosphatidylethanolamine (1-18:1, 2-18:1) <=> triglyceride (1-16:0, 2-16:1, 3-18:1) + 1-acylglycerophosphoethanolamine (18:1)  (endoplasmic reticulum membrane)
   Genes: LRO1 [YNR008W]
   Evidence: PMID 22345606

20. PC (1-16:0, 2-18:1) diacylglycerol (1-16:0, 2-16:1) acyltransferase, ER membrane (r_2952), EC 2.3.1.158
   diglyceride (1-16:0, 2-16:1) + phosphatidylcholine (1-16:0, 2-18:1) <=> triglyceride (1-16:0, 2-16:1, 3-18:1) + 1-acylglycerophosphocholine (16:0)  (endoplasmic reticulum membrane)
   Genes: LRO1 [YNR008W]
   Evidence: PMID 22345606

21. PC (1-16:1, 2-18:1) diacylglycerol (1-16:0, 2-16:1) acyltransferase, ER membrane (r_2953), EC 2.3.1.158
   diglyceride (1-16:0, 2-16:1) + phosphatidylcholine (1-16:1, 2-18:1) <=> triglyceride (1-16:0, 2-16:1, 3-18:1) + 1-acylglycerophosphocholine (16:1)  (endoplasmic reticulum membrane)
   Genes: LRO1 [YNR008W]
   Evidence: PMID 22345606

22. PC (1-18:0, 2-18:1) diacylglycerol (1-16:0, 2-16:1) acyltransferase, ER membrane (r_2954), EC 2.3.1.158
   diglyceride (1-16:0, 2-16:1) + phosphatidylcholine (1-18:0, 2-18:1) <=> triglyceride (1-16:0, 2-16:1, 3-18:1) + 1-acylglycerophosphocholine (18:0)  (endoplasmic reticulum membrane)
   Genes: LRO1 [YNR008W]
   Evidence: PMID 22345606

23. PC (1-18:0, 2-16:1) diacylglycerol (1-16:1, 2-16:1) acyltransferase, ER membrane (r_2958), EC 2.3.1.158
   diglyceride (1-16:1, 2-16:1) + phosphatidylcholine (1-18:0, 2-16:1) <=> triglyceride (1-16:1, 2-16:1, 3-16:1) + 1-acylglycerophosphocholine (18:0)  (endoplasmic reticulum membrane)
   Genes: LRO1 [YNR008W]
   Evidence: PMID 22345606

24. PE (1-16:0, 2-16:1) diacylglycerol (1-16:1, 2-16:1) acyltransferase, ER membrane (r_2892), EC 2.3.1.158
   diglyceride (1-16:1, 2-16:1) + phosphatidylethanolamine (1-16:0, 2-16:1) <=> triglyceride (1-16:1, 2-16:1, 3-16:1) + 1-acylglycerophosphoethanolamine (16:0)  (endoplasmic reticulum membrane)
   Genes: LRO1 [YNR008W]
   Evidence: PMID 22345606

25. PE (1-16:1, 2-16:1) diacylglycerol (1-16:1, 2-16:1) acyltransferase, ER membrane (r_2893), EC 2.3.1.158
   diglyceride (1-16:1, 2-16:1) + phosphatidylethanolamine (1-16:1, 2-16:1) <=> triglyceride (1-16:1, 2-16:1, 3-16:1) + 1-acylglycerophosphoethanolamine (16:1)  (endoplasmic reticulum membrane)
   Genes: LRO1 [YNR008W]
   Evidence: PMID 22345606

26. PE (1-18:0, 2-16:1) diacylglycerol (1-16:1, 2-16:1) acyltransferase, ER membrane (r_2894), EC 2.3.1.158
   diglyceride (1-16:1, 2-16:1) + phosphatidylethanolamine (1-18:0, 2-16:1) <=> triglyceride (1-16:1, 2-16:1, 3-16:1) + 1-acylglycerophosphoethanolamine (18:0)  (endoplasmic reticulum membrane)
   Genes: LRO1 [YNR008W]
   Evidence: PMID 22345606

27. PE (1-18:1, 2-16:1) diacylglycerol (1-16:1, 2-16:1) acyltransferase, ER membrane (r_2895), EC 2.3.1.158
   diglyceride (1-16:1, 2-16:1) + phosphatidylethanolamine (1-18:1, 2-16:1) <=> triglyceride (1-16:1, 2-16:1, 3-16:1) + 1-acylglycerophosphoethanolamine (18:1)  (endoplasmic reticulum membrane)
   Genes: LRO1 [YNR008W]
   Evidence: PMID 22345606

28. PC (1-16:0, 2-16:1) diacylglycerol (1-16:1, 2-16:1) acyltransferase, ER membrane (r_2956), EC 2.3.1.158
   diglyceride (1-16:1, 2-16:1) + phosphatidylcholine (1-16:0, 2-16:1) <=> triglyceride (1-16:1, 2-16:1, 3-16:1) + 1-acylglycerophosphocholine (16:0)  (endoplasmic reticulum membrane)
   Genes: LRO1 [YNR008W]
   Evidence: PMID 22345606

29. PC (1-16:1, 2-16:1) diacylglycerol (1-16:1, 2-16:1) acyltransferase, ER membrane (r_2957), EC 2.3.1.158
   diglyceride (1-16:1, 2-16:1) + phosphatidylcholine (1-16:1, 2-16:1) <=> triglyceride (1-16:1, 2-16:1, 3-16:1) + 1-acylglycerophosphocholine (16:1)  (endoplasmic reticulum membrane)
   Genes: LRO1 [YNR008W]
   Evidence: PMID 22345606

30. PC (1-18:1, 2-16:1) diacylglycerol (1-16:1, 2-16:1) acyltransferase, ER membrane (r_2959), EC 2.3.1.158
   diglyceride (1-16:1, 2-16:1) + phosphatidylcholine (1-18:1, 2-16:1) <=> triglyceride (1-16:1, 2-16:1, 3-16:1) + 1-acylglycerophosphocholine (18:1)  (endoplasmic reticulum membrane)
   Genes: LRO1 [YNR008W]
   Evidence: PMID 22345606

31. PC (1-18:1, 2-18:1) diacylglycerol (1-16:1, 2-16:1) acyltransferase, ER membrane (r_2963), EC 2.3.1.158
   diglyceride (1-16:1, 2-16:1) + phosphatidylcholine (1-18:1, 2-18:1) <=> triglyceride (1-16:1, 2-16:1, 3-18:1) + 1-acylglycerophosphocholine (18:1)  (endoplasmic reticulum membrane)
   Genes: LRO1 [YNR008W]
   Evidence: PMID 22345606

32. PE (1-16:0, 2-18:1) diacylglycerol (1-16:1, 2-16:1) acyltransferase, ER membrane (r_2896), EC 2.3.1.158
   diglyceride (1-16:1, 2-16:1) + phosphatidylethanolamine (1-16:0, 2-18:1) <=> triglyceride (1-16:1, 2-16:1, 3-18:1) + 1-acylglycerophosphoethanolamine (16:0)  (endoplasmic reticulum membrane)
   Genes: LRO1 [YNR008W]
   Evidence: PMID 22345606

33. PE (1-16:1, 2-18:1) diacylglycerol (1-16:1, 2-16:1) acyltransferase, ER membrane (r_2897), EC 2.3.1.158
   diglyceride (1-16:1, 2-16:1) + phosphatidylethanolamine (1-16:1, 2-18:1) <=> triglyceride (1-16:1, 2-16:1, 3-18:1) + 1-acylglycerophosphoethanolamine (16:1)  (endoplasmic reticulum membrane)
   Genes: LRO1 [YNR008W]
   Evidence: PMID 22345606

34. PE (1-18:0, 2-18:1) diacylglycerol (1-16:1, 2-16:1) acyltransferase, ER membrane (r_2898), EC 2.3.1.158
   diglyceride (1-16:1, 2-16:1) + phosphatidylethanolamine (1-18:0, 2-18:1) <=> triglyceride (1-16:1, 2-16:1, 3-18:1) + 1-acylglycerophosphoethanolamine (18:0)  (endoplasmic reticulum membrane)
   Genes: LRO1 [YNR008W]
   Evidence: PMID 22345606

35. PE (1-18:1, 2-18:1) diacylglycerol (1-16:1, 2-16:1) acyltransferase, ER membrane (r_2899), EC 2.3.1.158
   diglyceride (1-16:1, 2-16:1) + phosphatidylethanolamine (1-18:1, 2-18:1) <=> triglyceride (1-16:1, 2-16:1, 3-18:1) + 1-acylglycerophosphoethanolamine (18:1)  (endoplasmic reticulum membrane)
   Genes: LRO1 [YNR008W]
   Evidence: PMID 22345606

36. PC (1-16:0, 2-18:1) diacylglycerol (1-16:1, 2-16:1) acyltransferase, ER membrane (r_2960), EC 2.3.1.158
   diglyceride (1-16:1, 2-16:1) + phosphatidylcholine (1-16:0, 2-18:1) <=> triglyceride (1-16:1, 2-16:1, 3-18:1) + 1-acylglycerophosphocholine (16:0)  (endoplasmic reticulum membrane)
   Genes: LRO1 [YNR008W]
   Evidence: PMID 22345606

37. PC (1-16:1, 2-18:1) diacylglycerol (1-16:1, 2-16:1) acyltransferase, ER membrane (r_2961), EC 2.3.1.158
   diglyceride (1-16:1, 2-16:1) + phosphatidylcholine (1-16:1, 2-18:1) <=> triglyceride (1-16:1, 2-16:1, 3-18:1) + 1-acylglycerophosphocholine (16:1)  (endoplasmic reticulum membrane)
   Genes: LRO1 [YNR008W]
   Evidence: PMID 22345606

38. PC (1-18:0, 2-18:1) diacylglycerol (1-16:1, 2-16:1) acyltransferase, ER membrane (r_2962), EC 2.3.1.158
   diglyceride (1-16:1, 2-16:1) + phosphatidylcholine (1-18:0, 2-18:1) <=> triglyceride (1-16:1, 2-16:1, 3-18:1) + 1-acylglycerophosphocholine (18:0)  (endoplasmic reticulum membrane)
   Genes: LRO1 [YNR008W]
   Evidence: PMID 22345606

39. PC (1-18:0, 2-16:1) diacylglycerol (1-18:0, 2-16:1) acyltransferase, ER membrane (r_2966), EC 2.3.1.158
   diglyceride (1-18:0, 2-16:1) + phosphatidylcholine (1-18:0, 2-16:1) <=> triglyceride (1-18:0, 2-16:1, 3-16:1) + 1-acylglycerophosphocholine (18:0)  (endoplasmic reticulum membrane)
   Genes: LRO1 [YNR008W]
   Evidence: PMID 22345606

40. PE (1-16:0, 2-16:1) diacylglycerol (1-18:0, 2-16:1) acyltransferase, ER membrane (r_2900), EC 2.3.1.158
   diglyceride (1-18:0, 2-16:1) + phosphatidylethanolamine (1-16:0, 2-16:1) <=> triglyceride (1-18:0, 2-16:1, 3-16:1) + 1-acylglycerophosphoethanolamine (16:0)  (endoplasmic reticulum membrane)
   Genes: LRO1 [YNR008W]
   Evidence: PMID 22345606

41. PE (1-16:1, 2-16:1) diacylglycerol (1-18:0, 2-16:1) acyltransferase, ER membrane (r_2901), EC 2.3.1.158
   diglyceride (1-18:0, 2-16:1) + phosphatidylethanolamine (1-16:1, 2-16:1) <=> triglyceride (1-18:0, 2-16:1, 3-16:1) + 1-acylglycerophosphoethanolamine (16:1)  (endoplasmic reticulum membrane)
   Genes: LRO1 [YNR008W]
   Evidence: PMID 22345606

42. PE (1-18:0, 2-16:1) diacylglycerol (1-18:0, 2-16:1) acyltransferase, ER membrane (r_2902), EC 2.3.1.158
   diglyceride (1-18:0, 2-16:1) + phosphatidylethanolamine (1-18:0, 2-16:1) <=> triglyceride (1-18:0, 2-16:1, 3-16:1) + 1-acylglycerophosphoethanolamine (18:0)  (endoplasmic reticulum membrane)
   Genes: LRO1 [YNR008W]
   Evidence: PMID 22345606

43. PE (1-18:1, 2-16:1) diacylglycerol (1-18:0, 2-16:1) acyltransferase, ER membrane (r_2903), EC 2.3.1.158
   diglyceride (1-18:0, 2-16:1) + phosphatidylethanolamine (1-18:1, 2-16:1) <=> triglyceride (1-18:0, 2-16:1, 3-16:1) + 1-acylglycerophosphoethanolamine (18:1)  (endoplasmic reticulum membrane)
   Genes: LRO1 [YNR008W]
   Evidence: PMID 22345606

44. PC (1-16:0, 2-16:1) diacylglycerol (1-18:0, 2-16:1) acyltransferase, ER membrane (r_2964), EC 2.3.1.158
   diglyceride (1-18:0, 2-16:1) + phosphatidylcholine (1-16:0, 2-16:1) <=> triglyceride (1-18:0, 2-16:1, 3-16:1) + 1-acylglycerophosphocholine (16:0)  (endoplasmic reticulum membrane)
   Genes: LRO1 [YNR008W]
   Evidence: PMID 22345606

45. PC (1-16:1, 2-16:1) diacylglycerol (1-18:0, 2-16:1) acyltransferase, ER membrane (r_2965), EC 2.3.1.158
   diglyceride (1-18:0, 2-16:1) + phosphatidylcholine (1-16:1, 2-16:1) <=> triglyceride (1-18:0, 2-16:1, 3-16:1) + 1-acylglycerophosphocholine (16:1)  (endoplasmic reticulum membrane)
   Genes: LRO1 [YNR008W]
   Evidence: PMID 22345606

46. PC (1-18:1, 2-16:1) diacylglycerol (1-18:0, 2-16:1) acyltransferase, ER membrane (r_2967), EC 2.3.1.158
   diglyceride (1-18:0, 2-16:1) + phosphatidylcholine (1-18:1, 2-16:1) <=> triglyceride (1-18:0, 2-16:1, 3-16:1) + 1-acylglycerophosphocholine (18:1)  (endoplasmic reticulum membrane)
   Genes: LRO1 [YNR008W]
   Evidence: PMID 22345606

47. PC (1-18:1, 2-18:1) diacylglycerol (1-18:0, 2-16:1) acyltransferase, ER membrane (r_2971), EC 2.3.1.158
   diglyceride (1-18:0, 2-16:1) + phosphatidylcholine (1-18:1, 2-18:1) <=> triglyceride (1-18:0, 2-16:1, 3-18:1) + 1-acylglycerophosphocholine (18:1)  (endoplasmic reticulum membrane)
   Genes: LRO1 [YNR008W]
   Evidence: PMID 22345606

48. PE (1-16:0, 2-18:1) diacylglycerol (1-18:0, 2-16:1) acyltransferase, ER membrane (r_2904), EC 2.3.1.158
   diglyceride (1-18:0, 2-16:1) + phosphatidylethanolamine (1-16:0, 2-18:1) <=> triglyceride (1-18:0, 2-16:1, 3-18:1) + 1-acylglycerophosphoethanolamine (16:0)  (endoplasmic reticulum membrane)
   Genes: LRO1 [YNR008W]
   Evidence: PMID 22345606

49. PE (1-16:1, 2-18:1) diacylglycerol (1-18:0, 2-16:1) acyltransferase, ER membrane (r_2905), EC 2.3.1.158
   diglyceride (1-18:0, 2-16:1) + phosphatidylethanolamine (1-16:1, 2-18:1) <=> triglyceride (1-18:0, 2-16:1, 3-18:1) + 1-acylglycerophosphoethanolamine (16:1)  (endoplasmic reticulum membrane)
   Genes: LRO1 [YNR008W]
   Evidence: PMID 22345606

50. PE (1-18:0, 2-18:1) diacylglycerol (1-18:0, 2-16:1) acyltransferase, ER membrane (r_2906), EC 2.3.1.158
   diglyceride (1-18:0, 2-16:1) + phosphatidylethanolamine (1-18:0, 2-18:1) <=> triglyceride (1-18:0, 2-16:1, 3-18:1) + 1-acylglycerophosphoethanolamine (18:0)  (endoplasmic reticulum membrane)
   Genes: LRO1 [YNR008W]
   Evidence: PMID 22345606

51. PE (1-18:1, 2-18:1) diacylglycerol (1-18:0, 2-16:1) acyltransferase, ER membrane (r_2907), EC 2.3.1.158
   diglyceride (1-18:0, 2-16:1) + phosphatidylethanolamine (1-18:1, 2-18:1) <=> triglyceride (1-18:0, 2-16:1, 3-18:1) + 1-acylglycerophosphoethanolamine (18:1)  (endoplasmic reticulum membrane)
   Genes: LRO1 [YNR008W]
   Evidence: PMID 22345606

52. PC (1-16:0, 2-18:1) diacylglycerol (1-18:0, 2-16:1) acyltransferase, ER membrane (r_2968), EC 2.3.1.158
   diglyceride (1-18:0, 2-16:1) + phosphatidylcholine (1-16:0, 2-18:1) <=> triglyceride (1-18:0, 2-16:1, 3-18:1) + 1-acylglycerophosphocholine (16:0)  (endoplasmic reticulum membrane)
   Genes: LRO1 [YNR008W]
   Evidence: PMID 22345606

53. PC (1-16:1, 2-18:1) diacylglycerol (1-18:0, 2-16:1) acyltransferase, ER membrane (r_2969), EC 2.3.1.158
   diglyceride (1-18:0, 2-16:1) + phosphatidylcholine (1-16:1, 2-18:1) <=> triglyceride (1-18:0, 2-16:1, 3-18:1) + 1-acylglycerophosphocholine (16:1)  (endoplasmic reticulum membrane)
   Genes: LRO1 [YNR008W]
   Evidence: PMID 22345606

54. PC (1-18:0, 2-18:1) diacylglycerol (1-18:0, 2-16:1) acyltransferase, ER membrane (r_2970), EC 2.3.1.158
   diglyceride (1-18:0, 2-16:1) + phosphatidylcholine (1-18:0, 2-18:1) <=> triglyceride (1-18:0, 2-16:1, 3-18:1) + 1-acylglycerophosphocholine (18:0)  (endoplasmic reticulum membrane)
   Genes: LRO1 [YNR008W]
   Evidence: PMID 22345606

55. PC (1-18:0, 2-16:1) diacylglycerol (1-18:1, 2-16:1) acyltransferase, ER membrane (r_2974), EC 2.3.1.158
   diglyceride (1-18:1, 2-16:1) + phosphatidylcholine (1-18:0, 2-16:1) <=> triglyceride (1-18:1, 2-16:1, 3-16:1) + 1-acylglycerophosphocholine (18:0)  (endoplasmic reticulum membrane)
   Genes: LRO1 [YNR008W]
   Evidence: PMID 22345606

56. PE (1-16:0, 2-16:1) diacylglycerol (1-18:1, 2-16:1) acyltransferase, ER membrane (r_2908), EC 2.3.1.158
   diglyceride (1-18:1, 2-16:1) + phosphatidylethanolamine (1-16:0, 2-16:1) <=> triglyceride (1-18:1, 2-16:1, 3-16:1) + 1-acylglycerophosphoethanolamine (16:0)  (endoplasmic reticulum membrane)
   Genes: LRO1 [YNR008W]
   Evidence: PMID 22345606

57. PE (1-16:1, 2-16:1) diacylglycerol (1-18:1, 2-16:1) acyltransferase, ER membrane (r_2909), EC 2.3.1.158
   diglyceride (1-18:1, 2-16:1) + phosphatidylethanolamine (1-16:1, 2-16:1) <=> triglyceride (1-18:1, 2-16:1, 3-16:1) + 1-acylglycerophosphoethanolamine (16:1)  (endoplasmic reticulum membrane)
   Genes: LRO1 [YNR008W]
   Evidence: PMID 22345606

58. PE (1-18:0, 2-16:1) diacylglycerol (1-18:1, 2-16:1) acyltransferase, ER membrane (r_2910), EC 2.3.1.158
   diglyceride (1-18:1, 2-16:1) + phosphatidylethanolamine (1-18:0, 2-16:1) <=> triglyceride (1-18:1, 2-16:1, 3-16:1) + 1-acylglycerophosphoethanolamine (18:0)  (endoplasmic reticulum membrane)
   Genes: LRO1 [YNR008W]
   Evidence: PMID 22345606

59. PE (1-18:1, 2-16:1) diacylglycerol (1-18:1, 2-16:1) acyltransferase, ER membrane (r_2911), EC 2.3.1.158
   diglyceride (1-18:1, 2-16:1) + phosphatidylethanolamine (1-18:1, 2-16:1) <=> triglyceride (1-18:1, 2-16:1, 3-16:1) + 1-acylglycerophosphoethanolamine (18:1)  (endoplasmic reticulum membrane)
   Genes: LRO1 [YNR008W]
   Evidence: PMID 22345606

60. PC (1-16:0, 2-16:1) diacylglycerol (1-18:1, 2-16:1) acyltransferase, ER membrane (r_2972), EC 2.3.1.158
   diglyceride (1-18:1, 2-16:1) + phosphatidylcholine (1-16:0, 2-16:1) <=> triglyceride (1-18:1, 2-16:1, 3-16:1) + 1-acylglycerophosphocholine (16:0)  (endoplasmic reticulum membrane)
   Genes: LRO1 [YNR008W]
   Evidence: PMID 22345606

61. PC (1-16:1, 2-16:1) diacylglycerol (1-18:1, 2-16:1) acyltransferase, ER membrane (r_2973), EC 2.3.1.158
   diglyceride (1-18:1, 2-16:1) + phosphatidylcholine (1-16:1, 2-16:1) <=> triglyceride (1-18:1, 2-16:1, 3-16:1) + 1-acylglycerophosphocholine (16:1)  (endoplasmic reticulum membrane)
   Genes: LRO1 [YNR008W]
   Evidence: PMID 22345606

62. PC (1-18:1, 2-16:1) diacylglycerol (1-18:1, 2-16:1) acyltransferase, ER membrane (r_2975), EC 2.3.1.158
   diglyceride (1-18:1, 2-16:1) + phosphatidylcholine (1-18:1, 2-16:1) <=> triglyceride (1-18:1, 2-16:1, 3-16:1) + 1-acylglycerophosphocholine (18:1)  (endoplasmic reticulum membrane)
   Genes: LRO1 [YNR008W]
   Evidence: PMID 22345606

63. PC (1-18:1, 2-18:1) diacylglycerol (1-18:1, 2-16:1) acyltransferase, ER membrane (r_2979), EC 2.3.1.158
   diglyceride (1-18:1, 2-16:1) + phosphatidylcholine (1-18:1, 2-18:1) <=> triglyceride (1-18:1, 2-16:1, 3-18:1) + 1-acylglycerophosphocholine (18:1)  (endoplasmic reticulum membrane)
   Genes: LRO1 [YNR008W]
   Evidence: PMID 22345606

64. PE (1-16:0, 2-18:1) diacylglycerol (1-18:1, 2-16:1) acyltransferase, ER membrane (r_2912), EC 2.3.1.158
   diglyceride (1-18:1, 2-16:1) + phosphatidylethanolamine (1-16:0, 2-18:1) <=> triglyceride (1-18:1, 2-16:1, 3-18:1) + 1-acylglycerophosphoethanolamine (16:0)  (endoplasmic reticulum membrane)
   Genes: LRO1 [YNR008W]
   Evidence: PMID 22345606

65. PE (1-16:1, 2-18:1) diacylglycerol (1-18:1, 2-16:1) acyltransferase, ER membrane (r_2913), EC 2.3.1.158
   diglyceride (1-18:1, 2-16:1) + phosphatidylethanolamine (1-16:1, 2-18:1) <=> triglyceride (1-18:1, 2-16:1, 3-18:1) + 1-acylglycerophosphoethanolamine (16:1)  (endoplasmic reticulum membrane)
   Genes: LRO1 [YNR008W]
   Evidence: PMID 22345606

66. PE (1-18:0, 2-18:1) diacylglycerol (1-18:1, 2-16:1) acyltransferase, ER membrane (r_2914), EC 2.3.1.158
   diglyceride (1-18:1, 2-16:1) + phosphatidylethanolamine (1-18:0, 2-18:1) <=> triglyceride (1-18:1, 2-16:1, 3-18:1) + 1-acylglycerophosphoethanolamine (18:0)  (endoplasmic reticulum membrane)
   Genes: LRO1 [YNR008W]
   Evidence: PMID 22345606

67. PE (1-18:1, 2-18:1) diacylglycerol (1-18:1, 2-16:1) acyltransferase, ER membrane (r_2915), EC 2.3.1.158
   diglyceride (1-18:1, 2-16:1) + phosphatidylethanolamine (1-18:1, 2-18:1) <=> triglyceride (1-18:1, 2-16:1, 3-18:1) + 1-acylglycerophosphoethanolamine (18:1)  (endoplasmic reticulum membrane)
   Genes: LRO1 [YNR008W]
   Evidence: PMID 22345606

68. PC (1-16:0, 2-18:1) diacylglycerol (1-18:1, 2-16:1) acyltransferase, ER membrane (r_2976), EC 2.3.1.158
   diglyceride (1-18:1, 2-16:1) + phosphatidylcholine (1-16:0, 2-18:1) <=> triglyceride (1-18:1, 2-16:1, 3-18:1) + 1-acylglycerophosphocholine (16:0)  (endoplasmic reticulum membrane)
   Genes: LRO1 [YNR008W]
   Evidence: PMID 22345606

69. PC (1-16:1, 2-18:1) diacylglycerol (1-18:1, 2-16:1) acyltransferase, ER membrane (r_2977), EC 2.3.1.158
   diglyceride (1-18:1, 2-16:1) + phosphatidylcholine (1-16:1, 2-18:1) <=> triglyceride (1-18:1, 2-16:1, 3-18:1) + 1-acylglycerophosphocholine (16:1)  (endoplasmic reticulum membrane)
   Genes: LRO1 [YNR008W]
   Evidence: PMID 22345606

70. PC (1-18:0, 2-18:1) diacylglycerol (1-18:1, 2-16:1) acyltransferase, ER membrane (r_2978), EC 2.3.1.158
   diglyceride (1-18:1, 2-16:1) + phosphatidylcholine (1-18:0, 2-18:1) <=> triglyceride (1-18:1, 2-16:1, 3-18:1) + 1-acylglycerophosphocholine (18:0)  (endoplasmic reticulum membrane)
   Genes: LRO1 [YNR008W]
   Evidence: PMID 22345606

71. PC (1-18:0, 2-16:1) diacylglycerol (1-16:0, 2-18:1) acyltransferase, ER membrane (r_2982), EC 2.3.1.158
   diglyceride (1-16:0, 2-18:1) + phosphatidylcholine (1-18:0, 2-16:1) <=> triglyceride (1-16:0, 2-18:1, 3-16:1) + 1-acylglycerophosphocholine (18:0)  (endoplasmic reticulum membrane)
   Genes: LRO1 [YNR008W]
   Evidence: PMID 22345606

72. PE (1-16:0, 2-16:1) diacylglycerol (1-16:0, 2-18:1) acyltransferase, ER membrane (r_2916), EC 2.3.1.158
   diglyceride (1-16:0, 2-18:1) + phosphatidylethanolamine (1-16:0, 2-16:1) <=> triglyceride (1-16:0, 2-18:1, 3-16:1) + 1-acylglycerophosphoethanolamine (16:0)  (endoplasmic reticulum membrane)
   Genes: LRO1 [YNR008W]
   Evidence: PMID 22345606

73. PE (1-16:1, 2-16:1) diacylglycerol (1-16:0, 2-18:1) acyltransferase, ER membrane (r_2917), EC 2.3.1.158
   diglyceride (1-16:0, 2-18:1) + phosphatidylethanolamine (1-16:1, 2-16:1) <=> triglyceride (1-16:0, 2-18:1, 3-16:1) + 1-acylglycerophosphoethanolamine (16:1)  (endoplasmic reticulum membrane)
   Genes: LRO1 [YNR008W]
   Evidence: PMID 22345606

74. PE (1-18:0, 2-16:1) diacylglycerol (1-16:0, 2-18:1) acyltransferase, ER membrane (r_2918), EC 2.3.1.158
   diglyceride (1-16:0, 2-18:1) + phosphatidylethanolamine (1-18:0, 2-16:1) <=> triglyceride (1-16:0, 2-18:1, 3-16:1) + 1-acylglycerophosphoethanolamine (18:0)  (endoplasmic reticulum membrane)
   Genes: LRO1 [YNR008W]
   Evidence: PMID 22345606

75. PE (1-18:1, 2-16:1) diacylglycerol (1-16:0, 2-18:1) acyltransferase, ER membrane (r_2919), EC 2.3.1.158
   diglyceride (1-16:0, 2-18:1) + phosphatidylethanolamine (1-18:1, 2-16:1) <=> triglyceride (1-16:0, 2-18:1, 3-16:1) + 1-acylglycerophosphoethanolamine (18:1)  (endoplasmic reticulum membrane)
   Genes: LRO1 [YNR008W]
   Evidence: PMID 22345606

76. PC (1-16:0, 2-16:1) diacylglycerol (1-16:0, 2-18:1) acyltransferase, ER membrane (r_2980), EC 2.3.1.158
   diglyceride (1-16:0, 2-18:1) + phosphatidylcholine (1-16:0, 2-16:1) <=> triglyceride (1-16:0, 2-18:1, 3-16:1) + 1-acylglycerophosphocholine (16:0)  (endoplasmic reticulum membrane)
   Genes: LRO1 [YNR008W]
   Evidence: PMID 22345606

77. PC (1-16:1, 2-16:1) diacylglycerol (1-16:0, 2-18:1) acyltransferase, ER membrane (r_2981), EC 2.3.1.158
   diglyceride (1-16:0, 2-18:1) + phosphatidylcholine (1-16:1, 2-16:1) <=> triglyceride (1-16:0, 2-18:1, 3-16:1) + 1-acylglycerophosphocholine (16:1)  (endoplasmic reticulum membrane)
   Genes: LRO1 [YNR008W]
   Evidence: PMID 22345606

78. PC (1-18:1, 2-16:1) diacylglycerol (1-16:0, 2-18:1) acyltransferase, ER membrane (r_2983), EC 2.3.1.158
   diglyceride (1-16:0, 2-18:1) + phosphatidylcholine (1-18:1, 2-16:1) <=> triglyceride (1-16:0, 2-18:1, 3-16:1) + 1-acylglycerophosphocholine (18:1)  (endoplasmic reticulum membrane)
   Genes: LRO1 [YNR008W]
   Evidence: PMID 22345606

79. PC (1-18:1, 2-18:1) diacylglycerol (1-16:0, 2-18:1) acyltransferase, ER membrane (r_2987), EC 2.3.1.158
   diglyceride (1-16:0, 2-18:1) + phosphatidylcholine (1-18:1, 2-18:1) <=> triglyceride (1-16:0, 2-18:1, 3-18:1) + 1-acylglycerophosphocholine (18:1)  (endoplasmic reticulum membrane)
   Genes: LRO1 [YNR008W]
   Evidence: PMID 22345606

80. PE (1-16:0, 2-18:1) diacylglycerol (1-16:0, 2-18:1) acyltransferase, ER membrane (r_2920), EC 2.3.1.158
   diglyceride (1-16:0, 2-18:1) + phosphatidylethanolamine (1-16:0, 2-18:1) <=> triglyceride (1-16:0, 2-18:1, 3-18:1) + 1-acylglycerophosphoethanolamine (16:0)  (endoplasmic reticulum membrane)
   Genes: LRO1 [YNR008W]
   Evidence: PMID 22345606

81. PE (1-16:1, 2-18:1) diacylglycerol (1-16:0, 2-18:1) acyltransferase, ER membrane (r_2921), EC 2.3.1.158
   diglyceride (1-16:0, 2-18:1) + phosphatidylethanolamine (1-16:1, 2-18:1) <=> triglyceride (1-16:0, 2-18:1, 3-18:1) + 1-acylglycerophosphoethanolamine (16:1)  (endoplasmic reticulum membrane)
   Genes: LRO1 [YNR008W]
   Evidence: PMID 22345606

82. PE (1-18:0, 2-18:1) diacylglycerol (1-16:0, 2-18:1) acyltransferase, ER membrane (r_2922), EC 2.3.1.158
   diglyceride (1-16:0, 2-18:1) + phosphatidylethanolamine (1-18:0, 2-18:1) <=> triglyceride (1-16:0, 2-18:1, 3-18:1) + 1-acylglycerophosphoethanolamine (18:0)  (endoplasmic reticulum membrane)
   Genes: LRO1 [YNR008W]
   Evidence: PMID 22345606

83. PE (1-18:1, 2-18:1) diacylglycerol (1-16:0, 2-18:1) acyltransferase, ER membrane (r_2923), EC 2.3.1.158
   diglyceride (1-16:0, 2-18:1) + phosphatidylethanolamine (1-18:1, 2-18:1) <=> triglyceride (1-16:0, 2-18:1, 3-18:1) + 1-acylglycerophosphoethanolamine (18:1)  (endoplasmic reticulum membrane)
   Genes: LRO1 [YNR008W]
   Evidence: PMID 22345606

84. PC (1-16:0, 2-18:1) diacylglycerol (1-16:0, 2-18:1) acyltransferase, ER membrane (r_2984), EC 2.3.1.158
   diglyceride (1-16:0, 2-18:1) + phosphatidylcholine (1-16:0, 2-18:1) <=> triglyceride (1-16:0, 2-18:1, 3-18:1) + 1-acylglycerophosphocholine (16:0)  (endoplasmic reticulum membrane)
   Genes: LRO1 [YNR008W]
   Evidence: PMID 22345606

85. PC (1-16:1, 2-18:1) diacylglycerol (1-16:0, 2-18:1) acyltransferase, ER membrane (r_2985), EC 2.3.1.158
   diglyceride (1-16:0, 2-18:1) + phosphatidylcholine (1-16:1, 2-18:1) <=> triglyceride (1-16:0, 2-18:1, 3-18:1) + 1-acylglycerophosphocholine (16:1)  (endoplasmic reticulum membrane)
   Genes: LRO1 [YNR008W]
   Evidence: PMID 22345606

86. PC (1-18:0, 2-18:1) diacylglycerol (1-16:0, 2-18:1) acyltransferase, ER membrane (r_2986), EC 2.3.1.158
   diglyceride (1-16:0, 2-18:1) + phosphatidylcholine (1-18:0, 2-18:1) <=> triglyceride (1-16:0, 2-18:1, 3-18:1) + 1-acylglycerophosphocholine (18:0)  (endoplasmic reticulum membrane)
   Genes: LRO1 [YNR008W]
   Evidence: PMID 22345606

87. PC (1-18:0, 2-16:1) diacylglycerol (1-16:1, 2-18:1) acyltransferase, ER membrane (r_2990), EC 2.3.1.158
   diglyceride (1-16:1, 2-18:1) + phosphatidylcholine (1-18:0, 2-16:1) <=> triglyceride (1-16:1, 2-18:1, 3-16:1) + 1-acylglycerophosphocholine (18:0)  (endoplasmic reticulum membrane)
   Genes: LRO1 [YNR008W]
   Evidence: PMID 22345606

88. PE (1-16:0, 2-16:1) diacylglycerol (1-16:1, 2-18:1) acyltransferase, ER membrane (r_2924), EC 2.3.1.158
   diglyceride (1-16:1, 2-18:1) + phosphatidylethanolamine (1-16:0, 2-16:1) <=> triglyceride (1-16:1, 2-18:1, 3-16:1) + 1-acylglycerophosphoethanolamine (16:0)  (endoplasmic reticulum membrane)
   Genes: LRO1 [YNR008W]
   Evidence: PMID 22345606

89. PE (1-16:1, 2-16:1) diacylglycerol (1-16:1, 2-18:1) acyltransferase, ER membrane (r_2925), EC 2.3.1.158
   diglyceride (1-16:1, 2-18:1) + phosphatidylethanolamine (1-16:1, 2-16:1) <=> triglyceride (1-16:1, 2-18:1, 3-16:1) + 1-acylglycerophosphoethanolamine (16:1)  (endoplasmic reticulum membrane)
   Genes: LRO1 [YNR008W]
   Evidence: PMID 22345606

90. PE (1-18:0, 2-16:1) diacylglycerol (1-16:1, 2-18:1) acyltransferase, ER membrane (r_2926), EC 2.3.1.158
   diglyceride (1-16:1, 2-18:1) + phosphatidylethanolamine (1-18:0, 2-16:1) <=> triglyceride (1-16:1, 2-18:1, 3-16:1) + 1-acylglycerophosphoethanolamine (18:0)  (endoplasmic reticulum membrane)
   Genes: LRO1 [YNR008W]
   Evidence: PMID 22345606

91. PE (1-18:1, 2-16:1) diacylglycerol (1-16:1, 2-18:1) acyltransferase, ER membrane (r_2927), EC 2.3.1.158
   diglyceride (1-16:1, 2-18:1) + phosphatidylethanolamine (1-18:1, 2-16:1) <=> triglyceride (1-16:1, 2-18:1, 3-16:1) + 1-acylglycerophosphoethanolamine (18:1)  (endoplasmic reticulum membrane)
   Genes: LRO1 [YNR008W]
   Evidence: PMID 22345606

92. PC (1-16:0, 2-16:1) diacylglycerol (1-16:1, 2-18:1) acyltransferase, ER membrane (r_2988), EC 2.3.1.158
   diglyceride (1-16:1, 2-18:1) + phosphatidylcholine (1-16:0, 2-16:1) <=> triglyceride (1-16:1, 2-18:1, 3-16:1) + 1-acylglycerophosphocholine (16:0)  (endoplasmic reticulum membrane)
   Genes: LRO1 [YNR008W]
   Evidence: PMID 22345606

93. PC (1-16:1, 2-16:1) diacylglycerol (1-16:1, 2-18:1) acyltransferase, ER membrane (r_2989), EC 2.3.1.158
   diglyceride (1-16:1, 2-18:1) + phosphatidylcholine (1-16:1, 2-16:1) <=> triglyceride (1-16:1, 2-18:1, 3-16:1) + 1-acylglycerophosphocholine (16:1)  (endoplasmic reticulum membrane)
   Genes: LRO1 [YNR008W]
   Evidence: PMID 22345606

94. PC (1-18:1, 2-16:1) diacylglycerol (1-16:1, 2-18:1) acyltransferase, ER membrane (r_2991), EC 2.3.1.158
   diglyceride (1-16:1, 2-18:1) + phosphatidylcholine (1-18:1, 2-16:1) <=> triglyceride (1-16:1, 2-18:1, 3-16:1) + 1-acylglycerophosphocholine (18:1)  (endoplasmic reticulum membrane)
   Genes: LRO1 [YNR008W]
   Evidence: PMID 22345606

95. PC (1-18:1, 2-18:1) diacylglycerol (1-16:1, 2-18:1) acyltransferase, ER membrane (r_2995), EC 2.3.1.158
   diglyceride (1-16:1, 2-18:1) + phosphatidylcholine (1-18:1, 2-18:1) <=> triglyceride (1-16:1, 2-18:1, 3-18:1) + 1-acylglycerophosphocholine (18:1)  (endoplasmic reticulum membrane)
   Genes: LRO1 [YNR008W]
   Evidence: PMID 22345606

96. PE (1-16:0, 2-18:1) diacylglycerol (1-16:1, 2-18:1) acyltransferase, ER membrane (r_2928), EC 2.3.1.158
   diglyceride (1-16:1, 2-18:1) + phosphatidylethanolamine (1-16:0, 2-18:1) <=> triglyceride (1-16:1, 2-18:1, 3-18:1) + 1-acylglycerophosphoethanolamine (16:0)  (endoplasmic reticulum membrane)
   Genes: LRO1 [YNR008W]
   Evidence: PMID 22345606

97. PE (1-16:1, 2-18:1) diacylglycerol (1-16:1, 2-18:1) acyltransferase, ER membrane (r_2929), EC 2.3.1.158
   diglyceride (1-16:1, 2-18:1) + phosphatidylethanolamine (1-16:1, 2-18:1) <=> triglyceride (1-16:1, 2-18:1, 3-18:1) + 1-acylglycerophosphoethanolamine (16:1)  (endoplasmic reticulum membrane)
   Genes: LRO1 [YNR008W]
   Evidence: PMID 22345606

98. PE (1-18:0, 2-18:1) diacylglycerol (1-16:1, 2-18:1) acyltransferase, ER membrane (r_2930), EC 2.3.1.158
   diglyceride (1-16:1, 2-18:1) + phosphatidylethanolamine (1-18:0, 2-18:1) <=> triglyceride (1-16:1, 2-18:1, 3-18:1) + 1-acylglycerophosphoethanolamine (18:0)  (endoplasmic reticulum membrane)
   Genes: LRO1 [YNR008W]
   Evidence: PMID 22345606

99. PE (1-18:1, 2-18:1) diacylglycerol (1-16:1, 2-18:1) acyltransferase, ER membrane (r_2931), EC 2.3.1.158
   diglyceride (1-16:1, 2-18:1) + phosphatidylethanolamine (1-18:1, 2-18:1) <=> triglyceride (1-16:1, 2-18:1, 3-18:1) + 1-acylglycerophosphoethanolamine (18:1)  (endoplasmic reticulum membrane)
   Genes: LRO1 [YNR008W]
   Evidence: PMID 22345606

100. PC (1-16:0, 2-18:1) diacylglycerol (1-16:1, 2-18:1) acyltransferase, ER membrane (r_2992), EC 2.3.1.158
   diglyceride (1-16:1, 2-18:1) + phosphatidylcholine (1-16:0, 2-18:1) <=> triglyceride (1-16:1, 2-18:1, 3-18:1) + 1-acylglycerophosphocholine (16:0)  (endoplasmic reticulum membrane)
   Genes: LRO1 [YNR008W]
   Evidence: PMID 22345606

101. PC (1-16:1, 2-18:1) diacylglycerol (1-16:1, 2-18:1) acyltransferase, ER membrane (r_2993), EC 2.3.1.158
   diglyceride (1-16:1, 2-18:1) + phosphatidylcholine (1-16:1, 2-18:1) <=> triglyceride (1-16:1, 2-18:1, 3-18:1) + 1-acylglycerophosphocholine (16:1)  (endoplasmic reticulum membrane)
   Genes: LRO1 [YNR008W]
   Evidence: PMID 22345606

102. PC (1-18:0, 2-18:1) diacylglycerol (1-16:1, 2-18:1) acyltransferase, ER membrane (r_2994), EC 2.3.1.158
   diglyceride (1-16:1, 2-18:1) + phosphatidylcholine (1-18:0, 2-18:1) <=> triglyceride (1-16:1, 2-18:1, 3-18:1) + 1-acylglycerophosphocholine (18:0)  (endoplasmic reticulum membrane)
   Genes: LRO1 [YNR008W]
   Evidence: PMID 22345606